A KEGG organism pathway
Organism: Pseudomonas poae (Prokaryotes > Bacteria > other Gammaproteobacteria > Pseudomonas) (part 2 of 2)
Derived from the reference map by orthology, which does not show that the pathway is active here.

Further reactions
4-Aminobutanoate <=> Succinate semialdehyde. 4-Aminobutanoate + 2-Oxoglutarate <=> Succinate semialdehyde + L-Glutamate (R01648, EC 2.6.1.19). Catalysed by 4-aminobutyrate aminotransferase: H045_07705; 4-aminobutyrate aminotransferase / (S)-3-amino-2-methylpropionate transaminase / 5-aminovalerate transaminase: H045_02535, H045_13800; 5-aminovalerate/4-aminobutyrate aminotransferase: H045_21965.
L-Glutamate <=> L-Glutamyl-tRNA(Glu). tRNA(Glu) + L-Glutamate + ATP <=> L-Glutamyl-tRNA(Glu) + Diphosphate + AMP (R05578, EC 6.1.1.17). Catalysed by glutamyl-tRNA synthetase: gltX (H045_12255).
L-Glutamyl-tRNA(Glu) <=> (S)-4-Amino-5-oxopentanoate. L-Glutamyl-tRNA(Glu) + NADPH + H+ <=> (S)-4-Amino-5-oxopentanoate + tRNA(Glu) + NADP+ (R04109, EC 1.2.1.70). Catalysed by glutamyl-tRNA reductase: hemA (H045_00510).
(S)-4-Amino-5-oxopentanoate <=> 5-Aminolevulinate. 5-Aminolevulinate <=> (S)-4-Amino-5-oxopentanoate (R02272, EC 5.4.3.8). Catalysed by glutamate-1-semialdehyde 2,1-aminomutase: H045_07905, H045_17395.
5-Aminolevulinate <=> Porphobilinogen. 2 5-Aminolevulinate <=> Porphobilinogen + 2 H2O (R00036, EC 4.2.1.24). Catalysed by porphobilinogen synthase: H045_06245, H045_19895.
Porphobilinogen <=> Hydroxymethylbilane. 4 Porphobilinogen + H2O <=> Hydroxymethylbilane + 4 Ammonia (R00084, EC 2.5.1.61). Catalysed by hydroxymethylbilane synthase: hemC (H045_19975).
Hydroxymethylbilane <=> Uroporphyrinogen III. Hydroxymethylbilane <=> Uroporphyrinogen III + H2O (R03165, EC 4.2.1.75). Catalysed by uroporphyrinogen-III synthase: H045_19970.
Uroporphyrinogen III <=> Precorrin 2. 2 S-Adenosyl-L-methionine + Uroporphyrinogen III <=> 2 S-Adenosyl-L-homocysteine + Precorrin 2 (R03194, EC 2.1.1.107). Catalysed by uroporphyrin-III C-methyltransferase / precorrin-2 dehydrogenase / sirohydrochlorin ferrochelatase: H045_11170; uroporphyrin-III C-methyltransferase: H045_13955; uroporphyrin-III C-methyltransferase: H045_19965.
Precorrin 2 <=> Sirohydrochlorin. Precorrin 2 + NAD+ <=> Sirohydrochlorin + NADH + H+ (R03947, EC 1.3.1.76). Catalysed by uroporphyrin-III C-methyltransferase / precorrin-2 dehydrogenase / sirohydrochlorin ferrochelatase: H045_11170.
Isocitrate <=> Glyoxylate. Isocitrate <=> Succinate + Glyoxylate (R00479, EC 4.1.3.1). Catalysed by isocitrate/methylisocitrate lyase: H045_11275.
3-Phospho-D-glycerate <=> 3-Phosphonooxypyruvate. 3-Phospho-D-glycerate + NAD+ <=> 3-Phosphonooxypyruvate + NADH + H+ (R01513, EC 1.1.1.95). Catalysed by D-3-phosphoglycerate dehydrogenase / 2-oxoglutarate reductase: H045_19540.
D-Glyceraldehyde 3-phosphate <=> 3-Phospho-D-glycerate. D-Glyceraldehyde 3-phosphate + NADP+ + H2O <=> 3-Phospho-D-glycerate + NADPH + H+ (R01058, EC 1.2.1.9). Catalysed by glyceraldehyde-3-phosphate dehydrogenase (NADP+): H045_11380.
D-Ribose 5-phosphate <=> 5-Phospho-alpha-D-ribose 1-diphosphate. ATP + D-Ribose 5-phosphate <=> AMP + 5-Phospho-alpha-D-ribose 1-diphosphate (R01049, EC 2.7.6.1). Catalysed by ribose-phosphate pyrophosphokinase: H045_00490.
L-Serine <=> O-Acetyl-L-serine. L-Serine + Acetyl-CoA <=> O-Acetyl-L-serine + CoA (R00586, EC 2.3.1.30). Catalysed by serine O-acetyltransferase: H045_14025, H045_16220, H045_22155.
Hydrogen sulfide + O-Acetyl-L-serine <=> Acetate + L-Cysteine. O-Acetyl-L-serine + Hydrogen sulfide <=> L-Cysteine + Acetate (R00897, EC 2.5.1.47). Catalysed by cysteine synthase: H045_02025, H045_04215, H045_14020.
L-Serine <=> 5,10-Methylenetetrahydromethanopterin. L-Serine + 5,6,7,8-Tetrahydromethanopterin <=> 5,10-Methylenetetrahydromethanopterin + Glycine + H2O (R09099, EC 2.1.2.1). Catalysed by glycine hydroxymethyltransferase: glyA, H045_18615.
2-Phospho-D-glycerate <=> 3-Phospho-D-glycerate (R01518, EC 5.4.2.11, 5.4.2.12). Catalysed by 2,3-bisphosphoglycerate-independent phosphoglycerate mutase: H045_22560; 2,3-bisphosphoglycerate-dependent phosphoglycerate mutase: H045_18970.
6-Phospho-D-gluconate <=> 6-Phospho-2-dehydro-D-gluconate. 6-Phospho-D-gluconate + NAD+ <=> 6-Phospho-2-dehydro-D-gluconate + NADH + H+ (R02032, EC 1.1.1.43). Catalysed by phosphogluconate 2-dehydrogenase: H045_10165.
6-Phospho-D-gluconate <=> 6-Phospho-2-dehydro-D-gluconate. 6-Phospho-D-gluconate + NADP+ <=> 6-Phospho-2-dehydro-D-gluconate + NADPH + H+ (R02034, EC 1.1.1.43). Catalysed by phosphogluconate 2-dehydrogenase: H045_10165.
alpha-D-Glucose 6-phosphate <=> beta-D-Fructose 6-phosphate (R02740, EC 5.3.1.9). Catalysed by glucose-6-phosphate isomerase: pgi.
Homogentisate <=> 4-Maleylacetoacetate. Homogentisate + Oxygen <=> 4-Maleylacetoacetate (R02519, EC 1.13.11.5). Catalysed by homogentisate 1,2-dioxygenase: H045_01845.
4-Maleylacetoacetate <=> 4-Fumarylacetoacetate (R03181, EC 5.2.1.2). Catalysed by maleylacetoacetate isomerase: H045_01855.
4-Hydroxybenzoate <=> Phenol. 4-Hydroxybenzoate <=> Phenol + CO2 (R01238, EC 4.1.1.61). Catalysed by flavin prenyltransferase: H045_17580.
3,4-Dihydroxybenzoate <=> 3-Carboxy-cis,cis-muconate. 3,4-Dihydroxybenzoate + Oxygen <=> 3-Carboxy-cis,cis-muconate (R01631, EC 1.13.11.3). Catalysed by protocatechuate 3,4-dioxygenase, alpha subunit: H045_03615; protocatechuate 3,4-dioxygenase, beta subunit: H045_03610.
4-Hydroxybenzoate <=> 3,4-Dihydroxybenzoate. 4-Hydroxybenzoate + Oxygen + NADPH + H+ <=> 3,4-Dihydroxybenzoate + NADP+ + H2O (R01298, EC 1.14.13.2). Catalysed by p-hydroxybenzoate 3-monooxygenase: H045_04100.
4-Hydroxybenzoate <=> 4-Hydroxybenzoyl-CoA. 4-Hydroxybenzoyl-CoA + H2O <=> 4-Hydroxybenzoate + CoA (R01301, EC 3.1.2.23). Catalysed by 4-hydroxybenzoyl-CoA thioesterase: H045_15440.
Formaldehyde <=> Formate. Formaldehyde + NAD+ + H2O <=> Formate + NADH + H+ (R00604, EC 1.2.1.46). Catalysed by glutathione-independent formaldehyde dehydrogenase: H045_18585.
S-(Hydroxymethyl)glutathione <=> S-Formylglutathione. S-(Hydroxymethyl)glutathione + NAD+ <=> S-Formylglutathione + NADH + H+ (R06983, EC 1.1.1.284). Catalysed by S-(hydroxymethyl)glutathione dehydrogenase / alcohol dehydrogenase: H045_03280.
S-Formylglutathione <=> Formate. S-Formylglutathione + H2O <=> Formate + Glutathione (R00527, EC 3.1.2.12). Catalysed by S-formylglutathione hydrolase: H045_03285.
3-Hydroxybenzaldehyde <=> 3-Hydroxybenzoate. 3-Hydroxybenzaldehyde + NAD+ + H2O <=> 3-Hydroxybenzoate + NADH + H+ (R07667, EC 1.2.1.28). Catalysed by benzaldehyde dehydrogenase (NAD): H045_05685.
4-Hydroxybenzaldehyde <=> 4-Hydroxybenzoate. 4-Hydroxybenzaldehyde + NAD+ + H2O <=> 4-Hydroxybenzoate + NADH + H+ (R01293, EC 1.2.1.28). Catalysed by benzaldehyde dehydrogenase (NAD): H045_05685.
D-Gluconic acid <=> 6-Phospho-D-gluconate. ATP + D-Gluconic acid <=> ADP + 6-Phospho-D-gluconate (R01737, EC 2.7.1.12). Catalysed by gluconokinase: H045_15030.
D-Gluconic acid <=> 2-Keto-D-gluconic acid. D-Gluconic acid + NADP+ <=> 2-Keto-D-gluconic acid + NADPH + H+ (R01739, EC 1.1.1.215). Catalysed by glyoxylate/hydroxypyruvate/2-ketogluconate reductase: H045_01570.
2-Keto-D-gluconic acid <=> 6-Phospho-2-dehydro-D-gluconate. ATP + 2-Keto-D-gluconic acid <=> ADP + 6-Phospho-2-dehydro-D-gluconate (R02658, EC 2.7.1.13). Catalysed by dehydrogluconokinase: H045_10155.
D-Gluconic acid <=> 2-Keto-D-gluconic acid. D-Gluconic acid + FAD <=> 2-Keto-D-gluconic acid + FADH2 (R01741, EC 1.1.99.3). Catalysed by gluconate 2-dehydrogenase alpha chain: H045_21370; gluconate 2-dehydrogenase gamma chain: H045_21365; gluconate 2-dehydrogenase (acceptor) , cytochrome c subunit: H045_06715, H045_21375.
L-Aspartate 4-semialdehyde <=> (2S,4S)-4-Hydroxy-2,3,4,5-tetrahydrodipicolinate. L-Aspartate 4-semialdehyde + Pyruvate <=> (2S,4S)-4-Hydroxy-2,3,4,5-tetrahydrodipicolinate + H2O (R10147, EC 4.3.3.7). Catalysed by 4-hydroxy-tetrahydrodipicolinate synthase: H045_03980.
3-Hydroxypimeloyl-CoA <=> 3-Oxopimeloyl-CoA. 3-Hydroxypimeloyl-CoA + NAD+ <=> 3-Oxopimeloyl-CoA + NADH + H+ (R05305, EC 1.1.1.35). Catalysed by 3-hydroxyacyl-CoA dehydrogenase / enoyl-CoA hydratase / 3-hydroxybutyryl-CoA epimerase / enoyl-CoA isomerase: fadB.
3-Oxopimeloyl-CoA <=> Glutaryl-CoA. 3-Oxopimeloyl-CoA + CoA <=> Glutaryl-CoA + Acetyl-CoA (R05586, EC 2.3.1.16). Catalysed by acetyl-CoA acyltransferase: fadA, H045_12580.
Xanthine <=> Urate. Xanthine + NAD+ + H2O <=> Urate + NADH + H+ (R02103, EC 1.17.1.4). Catalysed by xanthine dehydrogenase YagR molybdenum-binding subunit: H045_17195; xanthine dehydrogenase YagS FAD-binding subunit: H045_17200; xanthine dehydrogenase small subunit: H045_13760; xanthine dehydrogenase large subunit: H045_13765; xanthine dehydrogenase YagT iron-sulfur-binding subunit: H045_17205.
5-Hydroxyisourate <=> 5-Hydroxy-2-oxo-4-ureido-2,5-dihydro-1H-imidazole-5-carboxylate. 5-Hydroxyisourate + H2O <=> 5-Hydroxy-2-oxo-4-ureido-2,5-dihydro-1H-imidazole-5-carboxylate (R06601, EC 3.5.2.17). Catalysed by 5-hydroxyisourate hydrolase: H045_12765, H045_22020.
(S)-Allantoin <=> Allantoate. (S)-Allantoin + H2O <=> Allantoate (R02425, EC 3.5.2.5). Catalysed by allantoinase: H045_12770.
Allantoate <=> (S)-Ureidoglycolate + Urea. Allantoate + H2O <=> (S)-Ureidoglycolate + Urea (R02422, EC 3.5.3.4). Catalysed by allantoicase: H045_12780.
Urea <=> HCO3- + Ammonia. Urea + 2 H2O <=> HCO3- + 2 Ammonia (R13420, EC 3.5.1.5). Catalysed by urease subunit alpha: ureC (H045_23700); urease subunit beta: ureB (H045_23705); urease subunit gamma: ureA (H045_23720).
Ammonia <=> L-Glutamine. ATP + L-Glutamate + Ammonia <=> ADP + Orthophosphate + L-Glutamine (R00253, EC 6.3.1.2). Catalysed by glutamine synthetase: H045_06320, H045_07910, H045_19635, H045_19640, H045_22605.
(S)-Allantoin <=> (R)(-)-Allantoin (R03925, EC 5.1.99.3). Catalysed by allantoin racemase: H045_14100.
Acrylic acid <=> Propenoyl-CoA. Acetyl-CoA + Acrylic acid <=> Acetate + Propenoyl-CoA (R05509, EC 2.8.3.12). Catalysed by glutaconate CoA-transferase, subunit A: H045_03595; glutaconate CoA-transferase, subunit B: H045_03600.
Acrylic acid <=> Acrylamide. Acrylic acid + Ammonia <=> Acrylamide + H2O (R05551, EC 3.5.1.4). Catalysed by amidase: H045_05765, H045_08890, H045_08955, H045_09505.
3'-Phosphoadenylyl sulfate <=> Adenylyl sulfate. 3'-Phosphoadenylyl sulfate + H2O <=> Adenylyl sulfate + Orthophosphate (R00508, EC 3.1.3.7). Catalysed by 3'(2'), 5'-bisphosphate nucleotidase: H045_22285.
O-Succinyl-L-homoserine + Hydrogen sulfide <=> L-Homocysteine + Succinate (R01288, EC 2.5.1.-). Catalysed by O-succinylhomoserine sulfhydrylase: H045_12145.
Hydrogen sulfide <=> Polysulfide. n Hydrogen sulfide + n Quinone <=> Polysulfide + n Hydroquinone (R10152, EC 1.8.5.4). Catalysed by sulfide:quinone oxidoreductase: H045_11860.
Thiosulfate <=> Sulfite. Thiosulfate + Cyanide ion <=> Sulfite + Thiocyanate (R01931, EC 2.8.1.1). Catalysed by thiosulfate/3-mercaptopyruvate sulfurtransferase: H045_19350, H045_23380; thiosulfate sulfurtransferase: glpE (H045_18290).
D-Glucose 1-phosphate <=> UDP-glucose. UTP + D-Glucose 1-phosphate <=> Diphosphate + UDP-glucose (R00289, EC 2.7.7.9). Catalysed by UTP--glucose-1-phosphate uridylyltransferase: H045_08470.
UDP-glucose <=> UDP-glucuronate. UDP-glucose + H2O + 2 NAD+ <=> UDP-glucuronate + 2 NADH + 2 H+ (R00286, EC 1.1.1.22). Catalysed by UDPglucose 6-dehydrogenase: H045_08685.
O-Phospho-L-serine <=> L-Serine. O-Phospho-L-serine + H2O <=> L-Serine + Orthophosphate (R00582, EC 3.1.3.3). Catalysed by phosphoserine phosphatase: H045_23370.
Ethanol <=> Acetaldehyde. Ethanol + NADP+ <=> Acetaldehyde + NADPH + H+ (R00746, EC 1.1.1.2). Catalysed by alcohol dehydrogenase (NADP+): H045_14460.
Ethanol <=> Acetaldehyde. Ethanol + NAD+ <=> Acetaldehyde + NADH + H+ (R00754, EC 1.1.1.1). Catalysed by S-(hydroxymethyl)glutathione dehydrogenase / alcohol dehydrogenase: H045_03280; alcohol dehydrogenase: H045_03770.
D-Fructose 1-phosphate <=> Glycerone phosphate. D-Fructose 1-phosphate <=> Glycerone phosphate + D-Glyceraldehyde (R02568, EC 4.1.2.13). Catalysed by fructose-bisphosphate aldolase, class II: H045_18830.
alpha-D-Glucose <=> beta-D-Glucose (R01602, EC 5.1.3.3). Catalysed by aldose 1-epimerase: H045_10360, H045_11840.
beta-D-Glucose <=> D-Glucono-1,5-lactone. beta-D-Glucose + NAD+ <=> D-Glucono-1,5-lactone + NADH + H+ (R01520, EC 1.1.1.47). Catalysed by glucose 1-dehydrogenase: H045_06050.
beta-D-Glucose <=> D-Glucono-1,5-lactone. beta-D-Glucose + NADP+ <=> D-Glucono-1,5-lactone + NADPH + H+ (R01521, EC 1.1.1.47). Catalysed by glucose 1-dehydrogenase: H045_06050.
beta-D-Glucose <=> beta-D-Glucose 6-phosphate. ATP + beta-D-Glucose <=> ADP + beta-D-Glucose 6-phosphate (R01600, EC 2.7.1.2). Catalysed by glucokinase: glk (H045_15680).
alpha-D-Glucose <=> alpha-D-Glucose 6-phosphate. ATP + alpha-D-Glucose <=> ADP + alpha-D-Glucose 6-phosphate (R01786, EC 2.7.1.2). Catalysed by glucokinase: glk.
D-Glucose 1-phosphate <=> alpha-D-Glucose 6-phosphate (R00959, EC 5.4.2.2). Catalysed by phosphoglucomutase: H045_08000; phosphomannomutase / phosphoglucomutase: H045_20235.
Butanoyl-CoA <=> Crotonoyl-CoA. Butanoyl-CoA + NAD+ <=> Crotonoyl-CoA + NADH + H+ (R01171, EC 1.3.1.44). Catalysed by enoyl-[acyl-carrier protein] reductase / trans-2-enoyl-CoA reductase (NAD+): H045_04515.
Butanoyl-CoA <=> Crotonoyl-CoA. Butanoyl-CoA + FAD <=> FADH2 + Crotonoyl-CoA (R01175, EC 1.3.8.1). Catalysed by butyryl-CoA dehydrogenase: H045_08650.
myo-Inositol <=> 2,4,6/3,5-Pentahydroxycyclohexanone. myo-Inositol + NAD+ <=> 2,4,6/3,5-Pentahydroxycyclohexanone + NADH + H+ (R01183, EC 1.1.1.18). Catalysed by myo-inositol 2-dehydrogenase / D-chiro-inositol 1-dehydrogenase: H045_10775.
2,4,6/3,5-Pentahydroxycyclohexanone <=> 3D-3,5/4-Trihydroxycyclohexane-1,2-dione. 2,4,6/3,5-Pentahydroxycyclohexanone <=> 3D-3,5/4-Trihydroxycyclohexane-1,2-dione + H2O (R02782, EC 4.2.1.44). Catalysed by inosose dehydratase: H045_10795.
3D-3,5/4-Trihydroxycyclohexane-1,2-dione <=> 5-Deoxy-D-glucuronate. 3D-3,5/4-Trihydroxycyclohexane-1,2-dione + H2O <=> 5-Deoxy-D-glucuronate (R08603, EC 3.7.1.22). Catalysed by 3D-(3,5/4)-trihydroxycyclohexane-1,2-dione acylhydrolase (decyclizing): H045_10780.
5-Deoxy-D-glucuronate <=> 2-Deoxy-5-keto-D-gluconic acid (R08503, EC 5.3.1.30). Catalysed by 5-deoxy-glucuronate isomerase: H045_10790.
2-Deoxy-5-keto-D-gluconic acid <=> 2-Deoxy-5-keto-D-gluconic acid 6-phosphate. 2-Deoxy-5-keto-D-gluconic acid + ATP <=> 2-Deoxy-5-keto-D-gluconic acid 6-phosphate + ADP (R05661, EC 2.7.1.92). Catalysed by 5-dehydro-2-deoxygluconokinase: H045_10800.
Pyridoxamine <=> Pyridoxal. Pyridoxamine + H2O + Oxygen <=> Pyridoxal + Ammonia + Hydrogen peroxide (R01710, EC 1.4.3.5). Catalysed by pyridoxamine 5'-phosphate oxidase: H045_03440.
Pyridoxine <=> Pyridoxal. Pyridoxine + Oxygen <=> Pyridoxal + Hydrogen peroxide (R01711, EC 1.4.3.5). Catalysed by pyridoxamine 5'-phosphate oxidase: H045_03440.
L-Homoserine <=> O-Phospho-L-homoserine. ATP + L-Homoserine <=> ADP + O-Phospho-L-homoserine (R01771, EC 2.7.1.39). Catalysed by homoserine kinase type II: H045_21460.
O-Phospho-L-homoserine <=> L-Threonine. O-Phospho-L-homoserine + H2O <=> L-Threonine + Orthophosphate (R01466, EC 4.2.3.1). Catalysed by threonine synthase: H045_15855.
L-Threonine <=> Glycine. L-Threonine <=> Glycine + Acetaldehyde (R00751, EC 4.1.2.48). Catalysed by threonine aldolase: H045_14790, H045_18625.
L-Homoserine <=> L-Aspartate 4-semialdehyde. L-Homoserine + NAD+ <=> L-Aspartate 4-semialdehyde + NADH + H+ (R01773, EC 1.1.1.3). Catalysed by homoserine dehydrogenase: H045_15860.
L-Homoserine <=> L-Aspartate 4-semialdehyde. L-Homoserine + NADP+ <=> L-Aspartate 4-semialdehyde + NADPH + H+ (R01775, EC 1.1.1.3). Catalysed by homoserine dehydrogenase: H045_15860.
L-Homoserine <=> O-Succinyl-L-homoserine. Succinyl-CoA + L-Homoserine <=> CoA + O-Succinyl-L-homoserine (R01777, EC 2.3.1.46). Catalysed by homoserine O-acetyltransferase/O-succinyltransferase: metX (H045_02030), metX (H045_19255).
4-Hydroxyphenylacetate <=> 3,4-Dihydroxyphenylacetate. 4-Hydroxyphenylacetate + Oxygen + NADH + H+ <=> 3,4-Dihydroxyphenylacetate + NAD+ + H2O (R02698, EC 1.14.14.9). Catalysed by flavin reductase (NADH): H045_09015.
N-Succinyl-LL-2,6-diaminoheptanedioate <=> LL-2,6-Diaminoheptanedioate. N-Succinyl-LL-2,6-diaminoheptanedioate + H2O <=> Succinate + LL-2,6-Diaminoheptanedioate (R02734, EC 3.5.1.18). Catalysed by succinyl-diaminopimelate desuccinylase: H045_03100.
LL-2,6-Diaminoheptanedioate <=> meso-2,6-Diaminoheptanedioate (R02735, EC 5.1.1.7). Catalysed by diaminopimelate epimerase: dapF (H045_02020), dapF (H045_20035).
meso-2,6-Diaminoheptanedioate <=> L-Lysine. meso-2,6-Diaminoheptanedioate <=> L-Lysine + CO2 (R00451, EC 4.1.1.20). Catalysed by diaminopimelate decarboxylase: H045_20030.
Vanillate <=> 3,4-Dihydroxybenzoate. Vanillate + Oxygen + NADH + H+ <=> 3,4-Dihydroxybenzoate + NAD+ + H2O + Formaldehyde (R05274, EC 1.14.13.82). Catalysed by vanillate monooxygenase: H045_05725; vanillate monooxygenase ferredoxin subunit: H045_05720.
D-Fructose <=> D-Fructose 1-phosphate. Protein N(pi)-phospho-L-histidine + D-Fructose <=> Protein histidine + D-Fructose 1-phosphate (R03232, EC 2.7.1.202). Catalysed by fructose PTS system EIIBC or EIIC component: H045_00845.
2-Carboxy-2,5-dihydro-5-oxofuran-2-acetate <=> 3-Carboxy-cis,cis-muconate (R03307, EC 5.5.1.2). Catalysed by 3-carboxy-cis,cis-muconate cycloisomerase: H045_03625.
2-Carboxy-2,5-dihydro-5-oxofuran-2-acetate <=> 2-Oxo-2,3-dihydrofuran-5-acetate. 2-Carboxy-2,5-dihydro-5-oxofuran-2-acetate <=> 2-Oxo-2,3-dihydrofuran-5-acetate + CO2 (R03470, EC 4.1.1.44). Catalysed by 4-carboxymuconolactone decarboxylase: H045_01055, H045_03635.
3-Hydroxy-3-(4-methylpent-3-en-1-yl)glutaryl-CoA <=> 7-Methyl-3-oxo-6-octenoyl-CoA. 3-Hydroxy-3-(4-methylpent-3-en-1-yl)glutaryl-CoA <=> 7-Methyl-3-oxo-6-octenoyl-CoA + Acetate (R08090, EC 4.1.3.4). Catalysed by hydroxymethylglutaryl-CoA lyase: H045_11560.
7-Methyl-3-oxo-6-octenoyl-CoA <=> 5-Methylhex-4-enoyl-CoA + Acetyl-CoA. 7-Methyl-3-oxo-6-octenoyl-CoA + CoA <=> 5-Methylhex-4-enoyl-CoA + Acetyl-CoA (R08091, EC 2.3.1.16). Catalysed by acetyl-CoA acyltransferase: fadA, H045_12580.
(2E)-5-Methylhexa-2,4-dienoyl-CoA <=> 3-Hydroxy-5-methylhex-4-enoyl-CoA. (2E)-5-Methylhexa-2,4-dienoyl-CoA + H2O <=> 3-Hydroxy-5-methylhex-4-enoyl-CoA (R08093, EC 4.2.1.17). Catalysed by enoyl-CoA hydratase: H045_08655; 3-hydroxyacyl-CoA dehydrogenase / enoyl-CoA hydratase / 3-hydroxybutyryl-CoA epimerase / enoyl-CoA isomerase: fadB.
3-Hydroxy-5-methylhex-4-enoyl-CoA <=> 5-Methyl-3-oxo-4-hexenoyl-CoA. 3-Hydroxy-5-methylhex-4-enoyl-CoA + NAD+ <=> 5-Methyl-3-oxo-4-hexenoyl-CoA + NADH + H+ (R08094, EC 1.1.1.35). Catalysed by 3-hydroxyacyl-CoA dehydrogenase / enoyl-CoA hydratase / 3-hydroxybutyryl-CoA epimerase / enoyl-CoA isomerase: fadB.
5-Methyl-3-oxo-4-hexenoyl-CoA <=> 3-Methylcrotonyl-CoA. 5-Methyl-3-oxo-4-hexenoyl-CoA + CoA <=> 3-Methylcrotonyl-CoA + Acetyl-CoA (R08095, EC 2.3.1.16). Catalysed by acetyl-CoA acyltransferase: fadA, H045_12580.
2-Aminoethylphosphonate <=> Phosphonoacetaldehyde. 2-Aminoethylphosphonate + Pyruvate <=> Phosphonoacetaldehyde + L-Alanine (R04152, EC 2.6.1.37). Catalysed by 2-aminoethylphosphonate-pyruvate transaminase: H045_01940, H045_11685.
O-Phospho-L-serine <=> 3-Phosphonooxypyruvate. O-Phospho-L-serine + 2-Oxoglutarate <=> 3-Phosphonooxypyruvate + L-Glutamate (R04173, EC 2.6.1.52). Catalysed by phosphoserine aminotransferase: H045_04625.
2,3,4,5-Tetrahydrodipicolinate <=> (2S,4S)-4-Hydroxy-2,3,4,5-tetrahydrodipicolinate. 2,3,4,5-Tetrahydrodipicolinate + NAD+ + H2O <=> (2S,4S)-4-Hydroxy-2,3,4,5-tetrahydrodipicolinate + NADH + H+ (R04198, EC 1.17.1.8). Catalysed by 4-hydroxy-tetrahydrodipicolinate reductase: H045_16890.
2,3,4,5-Tetrahydrodipicolinate <=> (2S,4S)-4-Hydroxy-2,3,4,5-tetrahydrodipicolinate. 2,3,4,5-Tetrahydrodipicolinate + NADP+ + H2O <=> (2S,4S)-4-Hydroxy-2,3,4,5-tetrahydrodipicolinate + NADPH + H+ (R04199, EC 1.17.1.8). Catalysed by 4-hydroxy-tetrahydrodipicolinate reductase: H045_16890.
3-Chloro-cis,cis-muconate <=> Protoanemonin. 3-Chloro-cis,cis-muconate <=> Protoanemonin + Hydrochloric acid + CO2 (R05390, EC 5.5.1.1). Catalysed by muconate cycloisomerase: H045_08835.
2,3,4,5-Tetrahydrodipicolinate <=> N-Succinyl-2-L-amino-6-oxoheptanedioate. Succinyl-CoA + 2,3,4,5-Tetrahydrodipicolinate + H2O <=> CoA + N-Succinyl-2-L-amino-6-oxoheptanedioate (R04365, EC 2.3.1.117). Catalysed by 2,3,4,5-tetrahydropyridine-2,6-dicarboxylate N-succinyltransferase: H045_03125.
N-Succinyl-LL-2,6-diaminoheptanedioate <=> N-Succinyl-2-L-amino-6-oxoheptanedioate. N-Succinyl-LL-2,6-diaminoheptanedioate + 2-Oxoglutarate <=> N-Succinyl-2-L-amino-6-oxoheptanedioate + L-Glutamate (R04475, EC 2.6.1.17). Catalysed by acetylornithine/N-succinyldiaminopimelate aminotransferase: H045_04530; N-succinyldiaminopimelate aminotransferase: H045_03145.
Chloroacetaldehyde <=> Chloroacetic acid. Chloroacetaldehyde + NAD+ + H2O <=> Chloroacetic acid + NADH + H+ (R05286, EC 1.2.1.3). Catalysed by aldehyde dehydrogenase (NAD+): H045_07915, H045_13860.
Chloroacetic acid <=> Glycolate. Chloroacetic acid + H2O <=> Glycolate + Hydrochloric acid (R05287, EC 3.8.1.2, 3.8.1.3). Catalysed by 2-haloacid dehalogenase: H045_06470, H045_13845; haloacetate dehalogenase: H045_07935.
4-Methylmuconolactone <=> 3-Methyl-cis,cis-hexadienedioate (R05300, EC 5.5.1.1). Catalysed by muconate cycloisomerase: H045_08835.
trans-3-Chloro-2-propene-1-ol <=> trans-3-Chloroallyl aldehyde. trans-3-Chloro-2-propene-1-ol + NAD+ <=> trans-3-Chloroallyl aldehyde + NADH + H+ (R05233, EC 1.1.1.1). Catalysed by S-(hydroxymethyl)glutathione dehydrogenase / alcohol dehydrogenase: H045_03280; alcohol dehydrogenase: H045_03770.
trans-3-Chloroallyl aldehyde <=> trans-3-Chloroacrylic acid. trans-3-Chloroallyl aldehyde + H2O <=> trans-3-Chloroacrylic acid + 2 H+ (R05237, EC 1.2.1.3). Catalysed by aldehyde dehydrogenase (NAD+): H045_07915, H045_13860.
cis-3-Chloro-2-propene-1-ol <=> cis-3-Chloroallyl aldehyde. cis-3-Chloro-2-propene-1-ol + NAD+ <=> cis-3-Chloroallyl aldehyde + NADH + H+ (R05234, EC 1.1.1.1). Catalysed by S-(hydroxymethyl)glutathione dehydrogenase / alcohol dehydrogenase: H045_03280; alcohol dehydrogenase: H045_03770.
cis-3-Chloroallyl aldehyde <=> cis-3-Chloroacrylic acid. cis-3-Chloroallyl aldehyde + H2O <=> cis-3-Chloroacrylic acid + 2 H+ (R05238, EC 1.2.1.3). Catalysed by aldehyde dehydrogenase (NAD+): H045_07915, H045_13860.
Phenylacetaldehyde <=> Phenylacetic acid. Phenylacetaldehyde + NAD+ + H2O <=> Phenylacetic acid + NADH + H+ (R02536, EC 1.2.1.39). Catalysed by phenylacetaldehyde dehydrogenase: H045_07700, H045_07750, H045_08900, H045_08990.
Benzoylacetyl-CoA <=> Benzoyl-CoA. Benzoylacetyl-CoA + CoA <=> Benzoyl-CoA + Acetyl-CoA (R05506, EC 2.3.1.16). Catalysed by acetyl-CoA acyltransferase: fadA, H045_12580.
3-(3-Hydroxyphenyl)propanoic acid <=> 3-(2,3-Dihydroxyphenyl)propanoate. 3-(3-Hydroxyphenyl)propanoic acid + Oxygen + NADH + H+ <=> 3-(2,3-Dihydroxyphenyl)propanoate + H2O + NAD+ (R06786, EC 1.14.13.127). Catalysed by 3-(3-hydroxy-phenyl)propionate hydroxylase: mhpA.
Phenylpropanoate <=> cis-3-(Carboxy-ethyl)-3,5-cyclo-hexadiene-1,2-diol. Phenylpropanoate + Oxygen + NADH + H+ <=> cis-3-(Carboxy-ethyl)-3,5-cyclo-hexadiene-1,2-diol + NAD+ (R06782, EC 1.14.12.19). Catalysed by 3-phenylpropionate/trans-cinnamate dioxygenase ferredoxin reductase component: H045_07315; 3-phenylpropionate/trans-cinnamate dioxygenase ferredoxin component: H045_07310.
4-Chlorocatechol <=> 3-Chloro-cis,cis-muconate. 4-Chlorocatechol + Oxygen <=> 3-Chloro-cis,cis-muconate (R04258, EC 1.13.11.1). Catalysed by catechol 1,2-dioxygenase: H045_08825.
Ferulate <=> Feruloyl-CoA. Ferulate + CoA + ATP <=> Feruloyl-CoA + Products of ATP breakdown (R05744, EC 6.2.1.34). Catalysed by trans-feruloyl-CoA synthase: H045_05710.
N-Cyclohexylformamide <=> Cyclohexyl isocyanide. N-Cyclohexylformamide <=> Cyclohexyl isocyanide + H2O (R05771, EC 4.2.1.103). Catalysed by cyclohexyl-isocyanide hydratase: H045_06030.
1-Hydroxymethylnaphthalene <=> 1-Naphthaldehyde. 1-Hydroxymethylnaphthalene + NAD+ <=> 1-Naphthaldehyde + NADH + H+ (R06917, EC 1.1.1.1). Catalysed by S-(hydroxymethyl)glutathione dehydrogenase / alcohol dehydrogenase: H045_03280; alcohol dehydrogenase: H045_03770.
(2-Naphthyl)methanol <=> 2-Naphthaldehyde. (2-Naphthyl)methanol + NAD+ <=> 2-Naphthaldehyde + NADH + H+ (R06927, EC 1.1.1.1). Catalysed by S-(hydroxymethyl)glutathione dehydrogenase / alcohol dehydrogenase: H045_03280; alcohol dehydrogenase: H045_03770.
2-Phenylacetamide <=> Phenylacetic acid. 2-Phenylacetamide + H2O <=> Phenylacetic acid + Ammonia (R02540, EC 3.5.1.4). Catalysed by amidase: H045_05765, H045_08890, H045_08955, H045_09505.
Phenylacetonitrile <=> Phenylacetic acid. Phenylacetonitrile + 2 H2O <=> Phenylacetic acid + Ammonia (R07855, EC 3.5.5.1). Catalysed by nitrilase: H045_09705.
Benzonitrile <=> Benzoate. Benzonitrile + 2 H2O <=> Benzoate + Ammonia (R05591, EC 3.5.5.1). Catalysed by nitrilase: H045_09705.
Benzamide <=> Benzoate. Benzamide + H2O <=> Benzoate + Ammonia (R05590, EC 3.5.1.4). Catalysed by amidase: H045_05765, H045_08890, H045_08955, H045_09505.
Trinitrotoluene <=> 4-Hydroxylamino-2,6-dinitrotoluene. Trinitrotoluene + 2 NADPH + 2 H+ <=> 4-Hydroxylamino-2,6-dinitrotoluene + 2 NADP+ + H2O (R08014, EC 1.-.-.-). Catalysed by N-ethylmaleimide reductase: H045_07350.
Trinitrotoluene <=> 4-Hydroxylamino-2,6-dinitrotoluene. Trinitrotoluene + 2 NADH + 2 H+ <=> 4-Hydroxylamino-2,6-dinitrotoluene + 2 NAD+ + H2O (R08017, EC 1.-.-.-). Catalysed by N-ethylmaleimide reductase: H045_07350.
Trinitrotoluene <=> 2-Hydroxylamino-4,6-dinitrotoluene. Trinitrotoluene + 2 NADH + 2 H+ <=> 2-Hydroxylamino-4,6-dinitrotoluene + 2 NAD+ + H2O (R08042, EC 1.-.-.-). Catalysed by N-ethylmaleimide reductase: H045_07350.
3-Fluorocatechol <=> 2-Fluoro-cis,cis-muconate. 3-Fluorocatechol + Oxygen <=> 2-Fluoro-cis,cis-muconate (R08114, EC 1.13.11.1). Catalysed by catechol 1,2-dioxygenase: H045_08825.
4-Fluorocatechol <=> 3-Fluoro-cis,cis-muconate. 4-Fluorocatechol + Oxygen <=> 3-Fluoro-cis,cis-muconate (R08115, EC 1.13.11.1). Catalysed by catechol 1,2-dioxygenase: H045_08825.
3-Fluoro-cis,cis-muconate <=> 4-Fluoromuconolactone (R08116, EC 5.5.1.1). Catalysed by muconate cycloisomerase: H045_08835.
Tetrachlorocatechol <=> Tetrachloro-cis,cis-muconate. Tetrachlorocatechol + Oxygen <=> Tetrachloro-cis,cis-muconate (R09134, EC 1.13.11.1). Catalysed by catechol 1,2-dioxygenase: H045_08825.
Ethanol <=> Acetaldehyde. Ethanol + Ubiquinone <=> Acetaldehyde + Ubiquinol (R09479, EC 1.1.5.5). Catalysed by alcohol dehydrogenase (quinone), cytochrome c subunit: H045_06715, H045_21375.
1D-chiro-Inositol <=> 1-Keto-D-chiro-inositol. 1D-chiro-Inositol + NAD+ <=> 1-Keto-D-chiro-inositol + NADH + H+ (R09951, EC 1.1.1.369). Catalysed by myo-inositol 2-dehydrogenase / D-chiro-inositol 1-dehydrogenase: H045_10775.
1-Keto-D-chiro-inositol <=> 2,4,6/3,5-Pentahydroxycyclohexanone (R09952, EC 5.3.99.11). Catalysed by 2-keto-myo-inositol isomerase: H045_10785.
Methanesulfonic acid <=> Sulfite. Methanesulfonic acid + Reduced FMN + Oxygen <=> FMN + Sulfite + H2O + Formaldehyde (R10206, EC 1.14.14.34, 1.14.14.5). Catalysed by FMN reductase: H045_19675; alkanesulfonate monooxygenase: H045_19665.
2-Aminoethylphosphonate <=> Phosphonoacetaldehyde. 2-Aminoethylphosphonate + Oxygen + H2O <=> Phosphonoacetaldehyde + Ammonia + Hydrogen peroxide (R13389, EC 1.5.3.27). Catalysed by 2-(methylaminoethyl)phosphonate oxidase: H045_19435.
3,24-Dioxocholest-4-en-26-oyl-CoA <=> 3-Oxochol-4-en-24-oyl-CoA. 3,24-Dioxocholest-4-en-26-oyl-CoA + CoA <=> 3-Oxochol-4-en-24-oyl-CoA + Propanoyl-CoA (R13467, EC 2.3.1.16). Catalysed by acetyl-CoA acyltransferase: fadA, H045_12580.
3,22-Dioxochol-4-en-24-oyl-CoA <=> 3-Oxopregnene-20-carboxyl-CoA. 3,22-Dioxochol-4-en-24-oyl-CoA + CoA <=> 3-Oxopregnene-20-carboxyl-CoA + Acetyl-CoA (R13471, EC 2.3.1.16). Catalysed by acetyl-CoA acyltransferase: fadA, H045_12580.
3-[(3aS,4S,5R,7aS)-5-Hydroxy-7a-methyl-1-oxooctahydro-1H-inden-4-yl]-3-oxopropanoyl-CoA <=> (3aS,4S,5R,7aS)-5-Hydroxy-7a-methyl-1-oxooctahydro-1H-indene-4-carboxyl-CoA + Acetyl-CoA. 3-[(3aS,4S,5R,7aS)-5-Hydroxy-7a-methyl-1-oxooctahydro-1H-inden-4-yl]-3-oxopropanoyl-CoA + CoA <=> (3aS,4S,5R,7aS)-5-Hydroxy-7a-methyl-1-oxooctahydro-1H-indene-4-carboxyl-CoA + Acetyl-CoA (R13479, EC 2.3.1.16). Catalysed by acetyl-CoA acyltransferase: fadA, H045_12580.
9-Carboxy-6-methyl-3,7-dioxononanoyl-CoA <=> 7-Carboxy-4-methyl-5-oxoheptanoyl-CoA. 9-Carboxy-6-methyl-3,7-dioxononanoyl-CoA + CoA <=> 7-Carboxy-4-methyl-5-oxoheptanoyl-CoA + Acetyl-CoA (R13483, EC 2.3.1.16). Catalysed by acetyl-CoA acyltransferase: fadA, H045_12580.

Other genes on the map
H045_16185: ferredoxin, 2Fe-2S type, ISC system [K04755]
H045_10070: luciferase-like monooxygenase [K17228; EC 1.14.14.35]
H045_05705: p-hydroxycinnamoyl CoA hydratase/lyase [K18383; EC 4.1.2.61]

Name of this pathway: Microbial metabolism in diverse environments - Pseudomonas poae
KEGG pathway ppz01120

Modules complete in this genome
Pentose phosphate pathway (Pentose phosphate cycle) (M00004)
Pentose phosphate pathway, oxidative phase, glucose-6P => ribulose-5P (M00006)
Pentose phosphate pathway, non-oxidative phase, fructose-6P => ribose-5P (M00007)
Entner-Doudoroff pathway, glucose-6P => glyceraldehyde-3P + pyruvate (M00008)
Assimilatory sulfate reduction, sulfate => H2S (M00176)
Assimilatory nitrate reduction, nitrate => ammonia (M00531)
Catechol ortho-cleavage, catechol => 3-oxoadipate (M00568)
Lysine degradation, bacteria, L-lysine => glutarate => succinate/acetyl-CoA (M00957)
Methylcitrate cycle (M00982)
